Pathway: Biosynthesis of secondary metabolites - Torulaspora globosa (part 2 of 3)
KEGG pathway tgb01110
Organism: Torulaspora globosa (Eukaryotes > Fungi > Ascomycetes > Saccharomycetes)
Projected from a reference pathway through KEGG orthologs, so not all of it need apply to this organism.

[Further reactions]
- Cycloartenol <=> 24-Methylidenecycloartanol. Cycloartenol + S-Adenosyl-L-methionine <=> 24-Methylidenecycloartanol + S-Adenosyl-L-homocysteine (R07481, EC 2.1.1.41). Catalysed by sterol 24-C-methyltransferase: HG536_0A05480.
- Obtusifoliol <=> 4alpha-Methyl-5alpha-ergosta-8,14,24(28)-trien-3beta-ol. Obtusifoliol + 3 [Reduced NADPH---hemoprotein reductase] + 3 Oxygen <=> 4alpha-Methyl-5alpha-ergosta-8,14,24(28)-trien-3beta-ol + Formate + 3 [Oxidized NADPH---hemoprotein reductase] + 4 H2O (R05731, EC 1.14.14.154). Catalysed by sterol 14alpha-demethylase: HG536_0A06110.
- 4alpha-Methyl-5alpha-ergosta-8,14,24(28)-trien-3beta-ol <=> 4alpha-Methylfecosterol. 4alpha-Methyl-5alpha-ergosta-8,14,24(28)-trien-3beta-ol + NADPH + H+ <=> 4alpha-Methylfecosterol + NADP+ (R07483, EC 1.3.1.70). Catalysed by Delta14-sterol reductase: HG536_0D05040.
- Delta7-Avenasterol <=> 5-Dehydroavenasterol. Delta7-Avenasterol + 2 Ferrocytochrome b5 + Oxygen + 2 H+ <=> 5-Dehydroavenasterol + 2 Ferricytochrome b5 + 2 H2O (R07486, EC 1.14.19.20). Catalysed by Delta7-sterol 5-desaturase: HG536_0B06600.
- OPC8-CoA <=> trans-2-Enoyl-OPC8-CoA. OPC8-CoA + FAD <=> trans-2-Enoyl-OPC8-CoA + FADH2 (R07888, EC 1.3.3.6). Catalysed by acyl-CoA oxidase: HG536_0D05440.
- 3-Oxo-OPC8-CoA <=> OPC6-CoA. OPC6-CoA + Acetyl-CoA <=> CoA + 3-Oxo-OPC8-CoA (R07891, EC 2.3.1.16). Catalysed by acetyl-CoA acyltransferase 1: HG536_0C00230.
- OPC6-CoA <=> trans-2-Enoyl-OPC6-CoA. OPC6-CoA + FAD <=> trans-2-Enoyl-OPC6-CoA + FADH2 (R07892, EC 1.3.3.6). Catalysed by acyl-CoA oxidase: HG536_0D05440.
- 3-Oxo-OPC6-CoA <=> OPC4-CoA. OPC4-CoA + Acetyl-CoA <=> CoA + 3-Oxo-OPC6-CoA (R07895, EC 2.3.1.16). Catalysed by acetyl-CoA acyltransferase 1: HG536_0C00230.
- OPC4-CoA <=> trans-2-Enoyl-OPC4-CoA. OPC4-CoA + FAD <=> trans-2-Enoyl-OPC4-CoA + FADH2 (R07896, EC 1.3.3.6). Catalysed by acyl-CoA oxidase: HG536_0D05440.
- 3-Oxo-OPC4-CoA <=> (+)-7-Isojasmonic acid CoA. (+)-7-Isojasmonic acid CoA + Acetyl-CoA <=> CoA + 3-Oxo-OPC4-CoA (R07899, EC 2.3.1.16). Catalysed by acetyl-CoA acyltransferase 1: HG536_0C00230.
- L-Glutamate <=> L-Glutamyl-tRNA(Glu). tRNA(Glu) + L-Glutamate + ATP <=> L-Glutamyl-tRNA(Glu) + Diphosphate + AMP (R05578, EC 6.1.1.17). Catalysed by glutamyl-tRNA synthetase: HG536_0D05990, HG536_0F03660.
- Hydrogen peroxide <=> Oxygen. 2 Hydrogen peroxide <=> Oxygen + 2 H2O (R00009, EC 1.11.1.6). Catalysed by catalase: HG536_0B01590, HG536_0B01600, HG536_0H01440.
- Glycine <=> L-Serine. 5,10-Methylenetetrahydrofolate + Glycine + H2O <=> Tetrahydrofolate + L-Serine (R00945, EC 2.1.2.1). Catalysed by glycine hydroxymethyltransferase: HG536_0B06640, HG536_0F02210.
- Hydroxypyruvate <=> D-Glycerate. D-Glycerate + NAD+ <=> Hydroxypyruvate + NADH + H+ (R01388, EC 1.1.1.26). Catalysed by glyoxylate reductase: HG536_0B00930.
- D-Glycerate <=> 3-Phospho-D-glycerate. ATP + D-Glycerate <=> ADP + 3-Phospho-D-glycerate (R01514, EC 2.7.1.31). Catalysed by D-glycerate 3-kinase: HG536_0E05070.
- Glycine <=> Ammonia. Glycine + Tetrahydrofolate + NAD+ <=> 5,10-Methylenetetrahydrofolate + Ammonia + CO2 + NADH + H+ (R01221, EC 1.4.1.27). Catalysed by glycine cleavage system P protein (glycine dehydrogenase): HG536_0A08460; dihydrolipoyl dehydrogenase: HG536_0B06450; glycine cleavage system T protein (aminomethyltransferase): HG536_0C03150; glycine cleavage system H protein: HG536_0F04450.
- 4-Hydroxybenzoate + all-trans-Polyprenyl diphosphate <=> 4-Hydroxy-3-polyprenylbenzoate. all-trans-Polyprenyl diphosphate + 4-Hydroxybenzoate <=> 4-Hydroxy-3-polyprenylbenzoate + Diphosphate (R05000, EC 2.5.1.39). Catalysed by 4-hydroxybenzoate polyprenyltransferase: HG536_0A09350.
- 2-Methoxy-6-all-trans-polyprenyl-1,4-benzoquinol <=> 5-Methoxy-2-methyl-3-(all-trans-polyprenyl)benzene-1,4-diol. S-Adenosyl-L-methionine + 2-Methoxy-6-all-trans-polyprenyl-1,4-benzoquinol <=> S-Adenosyl-L-homocysteine + 5-Methoxy-2-methyl-3-(all-trans-polyprenyl)benzene-1,4-diol (R09737, EC 2.1.1.201). Catalysed by 2-methoxy-6-polyprenyl-1,4-benzoquinol methylase: HG536_0H00650.
- D-Fructose 6-phosphate <=> D-Mannose 6-phosphate. D-Mannose 6-phosphate <=> D-Fructose 6-phosphate (R00772, EC 5.3.1.8). Catalysed by mannose-6-phosphate isomerase: HG536_0F03210.
- D-Mannose 6-phosphate <=> D-Mannose 1-phosphate (R01818, EC 5.4.2.8). Catalysed by phosphomannomutase: HG536_0B06940.
- D-Mannose 1-phosphate <=> GDP-mannose. GTP + D-Mannose 1-phosphate <=> Diphosphate + GDP-mannose (R00885, EC 2.7.7.13). Catalysed by mannose-1-phosphate guanylyltransferase: HG536_0E01510.
- L-Methionine <=> S-Adenosyl-L-methionine. Orthophosphate + Diphosphate + S-Adenosyl-L-methionine <=> ATP + L-Methionine + H2O (R00177, EC 2.5.1.6). Catalysed by S-adenosylmethionine synthetase: HG536_0B00760.
- Amylose <=> Starch (R02110, EC 2.4.1.18). Catalysed by 1,4-alpha-glucan branching enzyme: HG536_0G03460.
- L-Arogenate <=> L-Phenylalanine. L-Arogenate <=> L-Phenylalanine + H2O + CO2 (R00691, EC 4.2.1.51). Catalysed by prephenate dehydratase: HG536_0E02500.
- O-Acetyl-L-serine + Hydrogen sulfide <=> L-Cysteine. O-Acetyl-L-serine + Hydrogen sulfide <=> L-Cysteine + Acetate (R00897, EC 2.5.1.47). Catalysed by cysteine synthase: HG536_0C03910, HG536_0F01950; O-acetylhomoserine/O-acetylserine sulfhydrylase: HG536_0E05710.
- trans,trans-Farnesyl diphosphate <=> ditrans,polycis-Polyprenyl diphosphate. trans,trans-Farnesyl diphosphate + n Isopentenyl diphosphate <=> ditrans,polycis-Polyprenyl diphosphate + n Diphosphate (R05556, EC 2.5.1.87). Catalysed by ditrans,polycis-polyprenyl diphosphate synthase: HG536_0A03830, HG536_0G03060; dehydrodolichyl diphosphate syntase complex subunit NUS1: HG536_0B04850.
- trans,trans-Farnesyl diphosphate <=> all-trans-Hexaprenyl diphosphate. trans,trans-Farnesyl diphosphate + 3 Isopentenyl diphosphate <=> all-trans-Hexaprenyl diphosphate + 3 Diphosphate (R09245, EC 2.5.1.83). Catalysed by hexaprenyl diphosphate synthase: HG536_0G03050.
- trans,trans-Farnesyl diphosphate <=> S-Farnesyl protein. trans,trans-Farnesyl diphosphate + Protein-cysteine <=> S-Farnesyl protein + Diphosphate (R09844, EC 2.5.1.58). Catalysed by protein farnesyltransferase subunit beta: HG536_0A02950; protein farnesyltransferase/geranylgeranyltransferase type-1 subunit alpha: HG536_0G00230.
- S-Farnesyl protein <=> Protein C-terminal S-farnesyl-L-cysteine. S-Farnesyl protein + H2O <=> Protein C-terminal S-farnesyl-L-cysteine + Peptide (R09845, EC 3.4.24.84). Catalysed by STE24 endopeptidase: HG536_0F00750; intramembrane prenyl-peptidase: HG536_0H00660.
- Protein C-terminal S-farnesyl-L-cysteine <=> Protein C-terminal S-farnesyl-L-cysteine methyl ester. S-Adenosyl-L-methionine + Protein C-terminal S-farnesyl-L-cysteine <=> S-Adenosyl-L-homocysteine + Protein C-terminal S-farnesyl-L-cysteine methyl ester (R04496, EC 2.1.1.100). Catalysed by protein-S-isoprenylcysteine O-methyltransferase: HG536_0A05280.
- Lanosterol <=> 4,4-Dimethyl-5alpha-cholesta-8,14,24-trien-3beta-ol. Lanosterol + 6 Reduced ferredoxin + 6 H+ + 3 Oxygen <=> 4,4-Dimethyl-5alpha-cholesta-8,14,24-trien-3beta-ol + Formate + 6 Oxidized ferredoxin + 4 H2O (R12323, EC 1.14.15.36). Catalysed by sterol 14alpha-demethylase: HG536_0A06110.
- Acyl-carrier protein + Malonyl-CoA <=> Malonyl-[acyl-carrier protein]. Malonyl-CoA + Acyl-carrier protein <=> CoA + Malonyl-[acyl-carrier protein] (R01626, EC 2.3.1.39). Catalysed by [acyl-carrier-protein] S-malonyltransferase: HG536_0A07440.
- Acetyl-CoA <=> Malonyl-CoA. ATP + Acetyl-CoA + HCO3- <=> ADP + Orthophosphate + Malonyl-CoA (R00742, EC 6.4.1.2). Catalysed by acetyl-CoA carboxylase / biotin carboxylase 1: HG536_0A08830.
- Acetaldehyde <=> Acetate. Acetaldehyde + NAD+ + H2O <=> Acetate + NADH + H+ (R00710, EC 1.2.1.3). Catalysed by aldehyde dehydrogenase (NAD+): HG536_0A02670, HG536_0A03700, HG536_0C05100, HG536_0D01220, HG536_0F04670.
- Acetate <=> Acetyl-CoA. ATP + Acetate + CoA <=> AMP + Diphosphate + Acetyl-CoA (R00235, EC 6.2.1.1). Catalysed by acetyl-CoA synthetase: HG536_0C00890, HG536_0F04580.
- Propanoyl-CoA + Acetyl-CoA <=> 2-Methylacetoacetyl-CoA. Propanoyl-CoA + Acetyl-CoA <=> CoA + 2-Methylacetoacetyl-CoA (R00927, EC 2.3.1.16). Catalysed by acetyl-CoA acyltransferase 1: HG536_0C00230.
- Very-long-chain acyl-CoA + Malonyl-CoA <=> Very-long-chain 3-oxoacyl-CoA. Very-long-chain acyl-CoA + Malonyl-CoA <=> Very-long-chain 3-oxoacyl-CoA + CO2 + CoA (R10825, EC 2.3.1.199). Catalysed by fatty acid elongase 2: HG536_0B01580; fatty acid elongase 3: HG536_0E01390.
- Malonyl-CoA <=> Dodecanoyl-[acyl-carrier protein]. Malonyl-CoA + Acetyl-CoA <=> Dodecanoyl-[acyl-carrier protein] (R11671). Catalysed by 3-oxoacyl-[acyl-carrier protein] reductase: HG536_0G01010; [acyl-carrier-protein] S-malonyltransferase: HG536_0A07440.
- 4-Hydroxybenzoate + all-trans-Nonaprenyl diphosphate <=> 3-Nonaprenyl-4-hydroxybenzoate. all-trans-Nonaprenyl diphosphate + 4-Hydroxybenzoate <=> Diphosphate + 3-Nonaprenyl-4-hydroxybenzoate (R07273, EC 2.5.1.39). Catalysed by 4-hydroxybenzoate polyprenyltransferase: HG536_0A09350.
- L-Phenylalanine <=> Phenylpyruvate. L-Phenylalanine + Pyruvate <=> Phenylpyruvate + L-Alanine (R00692, EC 2.6.1.58). Catalysed by aromatic amino acid aminotransferase II: HG536_0G04140.
- L-Aspartate <=> Oxaloacetate. L-Aspartate + 2-Oxoglutarate <=> Oxaloacetate + L-Glutamate (R00355, EC 2.6.1.1). Catalysed by aspartate aminotransferase, cytoplasmic: HG536_0A03510; aspartate aminotransferase, mitochondrial: HG536_0A04060.
- Oxaloacetate <=> Phosphoenolpyruvate. ATP + Oxaloacetate <=> ADP + Phosphoenolpyruvate + CO2 (R00341, EC 4.1.1.49). Catalysed by phosphoenolpyruvate carboxykinase (ATP): HG536_0H02150.
- Pyruvate <=> Phosphoenolpyruvate. ATP + Pyruvate <=> ADP + Phosphoenolpyruvate (R00200, EC 2.7.1.40). Catalysed by pyruvate kinase: HG536_0F04250.
- Pyruvate <=> Acetyl-CoA. Pyruvate + CoA + NAD+ <=> Acetyl-CoA + CO2 + NADH + H+ (R00209, EC 1.2.1.104). Catalysed by pyruvate dehydrogenase E1 component subunit alpha: HG536_0C02080; pyruvate dehydrogenase E1 component subunit beta: HG536_0H03630; dihydrolipoyl dehydrogenase: HG536_0B06450; pyruvate dehydrogenase E2 component (dihydrolipoyllysine-residue acetyltransferase): HG536_0B02830.
- L-Tyrosine <=> 3-(4-Hydroxyphenyl)pyruvate. L-Tyrosine + 2-Oxoglutarate <=> 3-(4-Hydroxyphenyl)pyruvate + L-Glutamate (R00734, EC 2.6.1.1, 2.6.1.5, 2.6.1.57, 2.6.1.9). Catalysed by histidinol-phosphate aminotransferase: HG536_0B03110; aromatic amino acid aminotransferase I / 2-aminoadipate transaminase: HG536_0D05130; aromatic amino acid aminotransferase II: HG536_0G04140; aspartate aminotransferase, cytoplasmic: HG536_0A03510; aspartate aminotransferase, mitochondrial: HG536_0A04060.
- L-Tyrosine <=> 3-(4-Hydroxyphenyl)pyruvate. L-Tyrosine + Pyruvate <=> 3-(4-Hydroxyphenyl)pyruvate + L-Alanine (R09254, EC 2.6.1.58). Catalysed by aromatic amino acid aminotransferase II: HG536_0G04140.
- Geranylgeranyl diphosphate <=> all-trans-Hexaprenyl diphosphate. Geranylgeranyl diphosphate + 2 Isopentenyl diphosphate <=> all-trans-Hexaprenyl diphosphate + 2 Diphosphate (R09246, EC 2.5.1.82). Catalysed by hexaprenyl diphosphate synthase: HG536_0G03050.
- Dimethylallyl diphosphate <=> tRNA containing 6-isopentenyladenosine. Dimethylallyl diphosphate + tRNA adenine <=> Diphosphate + tRNA containing 6-isopentenyladenosine (R01122, EC 2.5.1.75). Catalysed by tRNA dimethylallyltransferase: HG536_0D01820.
- Menaquinone <=> Menaquinol. Menaquinone + H+ + NADH <=> Menaquinol + NAD+ (R02964, EC 1.6.5.2). Catalysed by NAD(P)H dehydrogenase (quinone): HG536_0B00120, HG536_0B07100, HG536_0D06230; NAD(P)H dehydrogenase (quinone): HG536_0C02980, HG536_0C03310.
- Phylloquinol <=> Phylloquinone. Phylloquinone + NADH + H+ <=> Phylloquinol + NAD+ (R03816, EC 1.6.5.2). Catalysed by NAD(P)H dehydrogenase (quinone): HG536_0B00120, HG536_0B07100, HG536_0D06230; NAD(P)H dehydrogenase (quinone): HG536_0C02980, HG536_0C03310.
- L-Glutamate <=> 2-Oxoglutarate. 2 L-Glutamate + NAD+ <=> L-Glutamine + 2-Oxoglutarate + NADH + H+ (R00093, EC 1.4.1.14). Catalysed by glutamate synthase (NADH): HG536_0B05360.
- 2-Oxoglutarate <=> (R)-2-Hydroxybutane-1,2,4-tricarboxylate. Acetyl-CoA + H2O + 2-Oxoglutarate <=> (R)-2-Hydroxybutane-1,2,4-tricarboxylate + CoA (R00271, EC 2.3.3.14). Catalysed by homocitrate synthase: HG536_0C05440, HG536_0H02920.
- (R)-2-Hydroxybutane-1,2,4-tricarboxylate <=> (Z)-But-1-ene-1,2,4-tricarboxylate. (R)-2-Hydroxybutane-1,2,4-tricarboxylate <=> (Z)-But-1-ene-1,2,4-tricarboxylate + H2O (R03444, EC 4.2.1.-). Catalysed by homoaconitase: HG536_0B01520.
- 2-Oxoglutarate <=> Succinyl-CoA. 2-Oxoglutarate + CoA + NAD+ <=> Succinyl-CoA + CO2 + NADH + H+ (R08549, EC 1.2.1.105). Catalysed by 2-oxoglutarate dehydrogenase E1 component: HG536_0B02950; dihydrolipoyl dehydrogenase: HG536_0B06450; 2-oxoglutarate dehydrogenase E2 component (dihydrolipoamide succinyltransferase): HG536_0C01270.
- L-Glutamate <=> L-Glutamyl 5-phosphate. ATP + L-Glutamate <=> ADP + L-Glutamyl 5-phosphate (R00239, EC 2.7.2.11). Catalysed by glutamate 5-kinase: HG536_0E03210.
- L-Glutamate <=> N-Acetyl-L-glutamate. Acetyl-CoA + L-Glutamate <=> CoA + N-Acetyl-L-glutamate (R00259, EC 2.3.1.1). Catalysed by amino-acid N-acetyltransferase: HG536_0F01820; glutamate N-acetyltransferase / amino-acid N-acetyltransferase: HG536_0G00580.
- N-Acetyl-L-glutamate <=> N-Acetyl-L-glutamate 5-phosphate. ATP + N-Acetyl-L-glutamate <=> ADP + N-Acetyl-L-glutamate 5-phosphate (R02649, EC 2.7.2.8). Catalysed by N-acetyl-gamma-glutamyl-phosphate reductase / acetylglutamate kinase: HG536_0C05000.
- Uroporphyrinogen I <=> Coproporphyrinogen I. Uroporphyrinogen I <=> Coproporphyrinogen I + 4 CO2 (R04972, EC 4.1.1.37). Catalysed by uroporphyrinogen decarboxylase: HG536_0C03620.
- Coproporphyrinogen III <=> Coproporphyrin III. Coproporphyrinogen III + 3 Oxygen <=> Coproporphyrin III + 3 Hydrogen peroxide (R04178, EC 1.3.3.15). Catalysed by protoporphyrinogen/coproporphyrinogen III oxidase: HG536_0C04150.
- Heme <=> Heme O. Heme + H2O + trans,trans-Farnesyl diphosphate <=> Heme O + Diphosphate (R07411, EC 2.5.1.141). Catalysed by heme o synthase: HG536_0A08110.
- Heme O <=> Heme A. Heme O + H2O + 2 Acceptor <=> Heme A + 2 Reduced acceptor (R07412, EC 1.17.99.9). Catalysed by heme a synthase: HG536_0D02250.
- 3-Phospho-D-glycerate <=> 3-Phospho-D-glyceroyl phosphate. ATP + 3-Phospho-D-glycerate <=> ADP + 3-Phospho-D-glyceroyl phosphate (R01512, EC 2.7.2.3). Catalysed by phosphoglycerate kinase: HG536_0C03070.
- 3-Phospho-D-glycerate <=> 3-Phosphonooxypyruvate. 3-Phospho-D-glycerate + NAD+ <=> 3-Phosphonooxypyruvate + NADH + H+ (R01513, EC 1.1.1.95). Catalysed by D-3-phosphoglycerate dehydrogenase / 2-oxoglutarate reductase: HG536_0C05230.
- L-Serine <=> Pyruvate. L-Serine <=> Pyruvate + Ammonia (R00220, EC 4.3.1.17, 4.3.1.19). Catalysed by threonine dehydratase: HG536_0B05430; L-serine/L-threonine ammonia-lyase: HG536_0D06140.
- L-Serine <=> O-Phospho-L-serine. O-Phospho-L-serine + H2O <=> L-Serine + Orthophosphate (R00582, EC 3.1.3.3). Catalysed by phosphoserine phosphatase: HG536_0E05140.
- O-Phospho-L-serine <=> 3-Phosphonooxypyruvate. O-Phospho-L-serine + 2-Oxoglutarate <=> 3-Phosphonooxypyruvate + L-Glutamate (R04173, EC 2.6.1.52). Catalysed by phosphoserine aminotransferase: HG536_0H03970.
- L-Serine <=> L-Cysteine. L-Serine + Hydrogen sulfide <=> L-Cysteine + H2O (R00891, EC 4.2.1.22). Catalysed by cystathionine beta-synthase: HG536_0D04880.
- L-Serine <=> L-Cystathionine. L-Serine + L-Homocysteine <=> L-Cystathionine + H2O (R01290, EC 4.2.1.22). Catalysed by cystathionine beta-synthase: HG536_0D04880.
- L-Cystathionine <=> L-Cysteine. L-Cystathionine + H2O <=> L-Cysteine + Ammonia + 2-Oxobutanoate (R01001, EC 4.4.1.1). Catalysed by cystathionine gamma-lyase: HG536_0F03690.
- L-Cystathionine <=> L-Homocysteine. L-Cystathionine + H2O <=> L-Homocysteine + Ammonia + Pyruvate (R01286, EC 4.4.1.13). Catalysed by cysteine-S-conjugate beta-lyase: HG536_0D02650, HG536_0G04890.
- 2-Oxo-5-methylthiopentanoic acid <=> Homomethionine. 2-Oxo-5-methylthiopentanoic acid + L-Amino acid <=> Homomethionine + 2-Oxo acid (R08622, EC 2.6.1.-). Catalysed by branched-chain amino acid aminotransferase: HG536_0C06520.
- L-Homocysteine <=> L-Methionine. 5-Methyltetrahydropteroyltri-L-glutamate + L-Homocysteine <=> Tetrahydropteroyltri-L-glutamate + L-Methionine (R04405, EC 2.1.1.14). Catalysed by 5-methyltetrahydropteroyltriglutamate--homocysteine methyltransferase: HG536_0B05540.
- L-Homocysteine <=> L-Methionine. S-Methyl-L-methionine + L-Homocysteine <=> 2 L-Methionine (R11063, EC 2.1.1.10). Catalysed by homocysteine S-methyltransferase: HG536_0G04880.
- 2-Phospho-D-glycerate <=> Phosphoenolpyruvate. 2-Phospho-D-glycerate <=> Phosphoenolpyruvate + H2O (R00658, EC 4.2.1.11). Catalysed by enolase 1/2/3: HG536_0A00840.
- 2-Phospho-D-glycerate <=> 3-Phospho-D-glycerate (R01518, EC 5.4.2.11). Catalysed by 2,3-bisphosphoglycerate-dependent phosphoglycerate mutase: HG536_0E03800, HG536_0G02730.
- Ammonia <=> L-Glutamine. L-Glutamine + H2O <=> L-Glutamate + Ammonia (R00256, EC 6.3.5.5). Catalysed by carbamoyl-phosphate synthase large subunit: HG536_0B03630; carbamoyl-phosphate synthase small subunit: HG536_0D01320; carbamoyl-phosphate synthase / aspartate carbamoyltransferase: HG536_0F01080.
- L-Proline <=> (S)-1-Pyrroline-5-carboxylate. L-Proline + NAD+ <=> (S)-1-Pyrroline-5-carboxylate + NADH + H+ (R01248, EC 1.5.1.2). Catalysed by pyrroline-5-carboxylate reductase: HG536_0F00700.
- L-Proline <=> (S)-1-Pyrroline-5-carboxylate. L-Proline + NADP+ <=> (S)-1-Pyrroline-5-carboxylate + NADPH + H+ (R01251, EC 1.5.1.2). Catalysed by pyrroline-5-carboxylate reductase: HG536_0F00700.
- L-Proline <=> (S)-1-Pyrroline-5-carboxylate. L-Proline + Quinone <=> (S)-1-Pyrroline-5-carboxylate + Hydroquinone (R01253, EC 1.5.5.2). Catalysed by proline dehydrogenase: HG536_0C01080.
- ATP + Glycerol <=> ADP + sn-Glycerol 3-phosphate (R00847, EC 2.7.1.30). Catalysed by glycerol kinase: HG536_0A01800.
- Links sn-Glycerol 3-phosphate and Glycerol. sn-Glycerol 3-phosphate + H2O <=> Glycerol + Orthophosphate (R00841, EC 3.1.3.21). Catalysed by glycerol-1-phosphatase: HG536_0C04920.
- ATP + Glycerone <=> ADP + Glycerone phosphate (R01011, EC 2.7.1.29). Catalysed by triose/dihydroxyacetone kinase / FAD-AMP lyase (cyclizing): HG536_0C05950.
- ADP <=> ATP. ATP + H2O <=> ADP + Orthophosphate (R00086, EC 3.6.1.5). Catalysed by Golgi apyrase: HG536_0F03230.
- Links 1-Acylglycerol and Glycerol. 1-Acylglycerol + H2O <=> Glycerol + Fatty acid (R01351, EC 3.1.1.23). Catalysed by acylglycerol lipase: HG536_0A04220.
- Links D-Glyceraldehyde and D-Glycerate. D-Glyceraldehyde + NAD+ + H2O <=> D-Glycerate + NADH + H+ (R01752, EC 1.2.1.3). Catalysed by aldehyde dehydrogenase (NAD+): HG536_0A02670, HG536_0A03700, HG536_0C05100, HG536_0D01220, HG536_0F04670.
- Links Glycerol and Glycerone. Glycerol + NADP+ <=> Glycerone + NADPH + H+ (R01039, EC 1.1.1.156). Catalysed by glycerol 2-dehydrogenase (NADP+): HG536_0E05900.
- Links Triacylglycerol and 1,2-Diacyl-sn-glycerol. Triacylglycerol + H2O <=> 1,2-Diacyl-sn-glycerol + Fatty acid (R02250, EC 3.1.1.3). Catalysed by triacylglycerol lipase: HG536_0B01190; TAG lipase / steryl ester hydrolase / phospholipase A2 / LPA acyltransferase: HG536_0H02340; TAG lipase / lysophosphatidylethanolamine acyltransferase: HG536_0A00220; lipase ATG15: HG536_0A09080.
- 1,2-Diacyl-sn-glycerol <=> Phosphatidate. Phosphatidate + H2O <=> 1,2-Diacyl-sn-glycerol + Orthophosphate (R02239, EC 3.1.3.4). Catalysed by phosphatidate phosphatase LPIN: HG536_0A02730; diacylglycerol diphosphate phosphatase / phosphatidate phosphatase: HG536_0E03420.
- CDP-diacylglycerol <=> Phosphatidylserine. CDP-diacylglycerol + L-Serine <=> CMP + Phosphatidylserine (R01800, EC 2.7.8.8). Catalysed by CDP-diacylglycerol---serine O-phosphatidyltransferase: HG536_0D05430.
- Phosphatidylserine <=> Phosphatidylethanolamine. Phosphatidylserine <=> Phosphatidylethanolamine + CO2 (R02055, EC 4.1.1.65). Catalysed by phosphatidylserine decarboxylase: HG536_0E04650, HG536_0G04330.
- Phosphatidylethanolamine <=> Phosphatidate. Phosphatidylethanolamine + H2O <=> Ethanolamine + Phosphatidate (R02051, EC 3.1.4.4). Catalysed by phospholipase D1/2: HG536_0F01420.
- Phosphatidate <=> CDP-diacylglycerol. CTP + Phosphatidate <=> Diphosphate + CDP-diacylglycerol (R01799, EC 2.7.7.41). Catalysed by phosphatidate cytidylyltransferase: HG536_0G03300.
- Phosphatidylcholine <=> Phosphatidate. Phosphatidylcholine + H2O <=> Phosphatidate + Choline (R01310, EC 3.1.4.4). Catalysed by phospholipase D1/2: HG536_0F01420.
- Phosphatidate <=> 1-Acyl-sn-glycerol 3-phosphate. Phosphatidate + CoA <=> 1-Acyl-sn-glycerol 3-phosphate + Acyl-CoA (R02241, EC 2.3.1.51). Catalysed by lysophosphatidate acyltransferase: HG536_0E01450; lysophospholipid acyltransferase: HG536_0H04150; TAG lipase / steryl ester hydrolase / phospholipase A2 / LPA acyltransferase: HG536_0H02340; 1-acylglycerol-3-phosphate O-acyltransferase: HG536_0C02200.
- Links 1,2-Diacyl-sn-glycerol and Triacylglycerol. Phospholipid + 1,2-Diacyl-sn-glycerol <=> Lysophospholipid + Triacylglycerol (R05333, EC 2.3.1.158). Catalysed by phospholipid:diacylglycerol acyltransferase: HG536_0A08690.
- 1,2-Diacyl-sn-glycerol <=> Phosphatidate. CTP + 1,2-Diacyl-sn-glycerol <=> CDP + Phosphatidate (R09944, EC 2.7.1.174). Catalysed by diacylglycerol kinase (CTP): HG536_0H01130.
- Phosphatidylcholine <=> (9Z,12Z,15Z)-Octadecatrienoic acid. Phosphatidylcholine + H2O <=> 1-Acyl-sn-glycero-3-phosphocholine + (9Z,12Z,15Z)-Octadecatrienoic acid (R07859, EC 3.1.1.4). Catalysed by TAG lipase / steryl ester hydrolase / phospholipase A2 / LPA acyltransferase: HG536_0H02340.
- Phosphatidylethanolamine <=> Phosphatidyl-N-methylethanolamine. S-Adenosyl-L-methionine + Phosphatidylethanolamine <=> S-Adenosyl-L-homocysteine + Phosphatidyl-N-methylethanolamine (R02056, EC 2.1.1.17). Catalysed by phosphatidylethanolamine/phosphatidyl-N-methylethanolamine N-methyltransferase: HG536_0G04710; phosphatidylethanolamine N-methyltransferase: HG536_0G01920.
- Phosphatidyl-N-methylethanolamine <=> Phosphatidyl-N-dimethylethanolamine. S-Adenosyl-L-methionine + Phosphatidyl-N-methylethanolamine <=> S-Adenosyl-L-homocysteine + Phosphatidyl-N-dimethylethanolamine (R03424, EC 2.1.1.71). Catalysed by phosphatidylethanolamine/phosphatidyl-N-methylethanolamine N-methyltransferase: HG536_0G04710.
- Phosphatidyl-N-dimethylethanolamine <=> Phosphatidylcholine. S-Adenosyl-L-methionine + Phosphatidyl-N-dimethylethanolamine <=> S-Adenosyl-L-homocysteine + Phosphatidylcholine (R01320, EC 2.1.1.71). Catalysed by phosphatidylethanolamine/phosphatidyl-N-methylethanolamine N-methyltransferase: HG536_0G04710.
- ADP <=> ATP. ATP + NDP <=> ADP + Nucleoside triphosphate (R00331, EC 2.7.4.6). Catalysed by nucleoside-diphosphate kinase: HG536_0G00800.
- L-Ornithine <=> L-Glutamate 5-semialdehyde. L-Ornithine + 2-Oxoglutarate <=> L-Glutamate 5-semialdehyde + L-Glutamate (R00667, EC 2.6.1.13). Catalysed by ornithine--oxo-acid transaminase: HG536_0C05780.
- L-Glutamate 5-semialdehyde <=> L-Glutamyl 5-phosphate. L-Glutamate 5-semialdehyde + Orthophosphate + NADP+ <=> L-Glutamyl 5-phosphate + NADPH + H+ (R03313, EC 1.2.1.41). Catalysed by glutamate-5-semialdehyde dehydrogenase: HG536_0F03960.
- L-Glutamate 5-semialdehyde <=> N-Acetyl-L-glutamate 5-semialdehyde. Acetyl-CoA + L-Glutamate 5-semialdehyde <=> CoA + N-Acetyl-L-glutamate 5-semialdehyde (R12085, EC 2.3.1.271). Catalysed by L-glutamate-5-semialdehyde N-acetyltransferase: HG536_0A07640.
- N-Acetyl-L-glutamate 5-semialdehyde <=> N-Acetyl-L-glutamate 5-phosphate. N-Acetyl-L-glutamate 5-semialdehyde + Orthophosphate + NADP+ <=> N-Acetyl-L-glutamate 5-phosphate + NADPH + H+ (R03443, EC 1.2.1.38). Catalysed by N-acetyl-gamma-glutamyl-phosphate reductase / acetylglutamate kinase: HG536_0C05000.
- L-Ornithine <=> Putrescine. L-Ornithine <=> Putrescine + CO2 (R00670, EC 4.1.1.17). Catalysed by ornithine decarboxylase: HG536_0E02030.
- S-Adenosylmethioninamine + Putrescine <=> Spermidine. S-Adenosylmethioninamine + Putrescine <=> 5'-Methylthioadenosine + Spermidine (R01920, EC 2.5.1.16). Catalysed by spermidine synthase: HG536_0B02150.
- sn-Glycerol 3-phosphate <=> Glycerone phosphate. sn-Glycerol 3-phosphate + NAD+ <=> Glycerone phosphate + NADH + H+ (R00842, EC 1.1.1.8). Catalysed by glycerol-3-phosphate dehydrogenase (NAD+): HG536_0G02710.
- sn-Glycerol 3-phosphate <=> Glycerone phosphate. sn-Glycerol 3-phosphate + FAD <=> Glycerone phosphate + FADH2 (R00848, EC 1.1.5.3). Catalysed by glycerol-3-phosphate dehydrogenase: HG536_0H02120.
- sn-Glycerol 3-phosphate <=> 1-Acyl-sn-glycerol 3-phosphate. sn-Glycerol 3-phosphate + Acyl-CoA <=> 1-Acyl-sn-glycerol 3-phosphate + CoA (R00851, EC 2.3.1.15). Catalysed by glycerol-3-phosphate O-acyltransferase / dihydroxyacetone phosphate acyltransferase: HG536_0D04580, HG536_0H02770.
- D-Ribulose 5-phosphate <=> D-Xylulose 5-phosphate (R01529, EC 5.1.3.1). Catalysed by ribulose-phosphate 3-epimerase: HG536_0F01190.
